One subsystem of AGORA2 Escherichia coli KTE8, a genome-scale metabolic model of Escherichia coli KTE8, version 2.01: 31 reactions and 34 genes.

1. Glucosyltransferase IV, reversible, EC 2.4.1.-
   phosphate + Sucrose <-> D-Fructose + D-Glucose 1-phosphate  (cytosol)
   Genes: WP_001298107.1
   MetaNetX MNXR79288

2. 3-deoxy-D-manno-octulosonic-acid 8-phosphate synthease, reversible, EC 2.5.1.55
   D-Arabinose 5-phosphate + H2O + Phosphoenolpyruvate <-> 3-Deoxy-D-manno-octulosonate 8-phosphate + phosphate  (cytosol)
   Genes: WCI_RS16610
   MetaNetX MNXR3176

3. 3-deoxy-manno-octulosonate-8-phosphatase, EC 3.1.3.45
   H2O + 3-Deoxy-D-manno-octulosonate 8-phosphate -> 3-Deoxy-D-manno-2-octulosonate + phosphate  (cytosol)
   Genes: WCI_RS06680
   MetaNetX MNXR3175

4. 3-deoxy-manno-octulosonate cytidylyltransferase, EC 2.7.7.38
   CTP + 3-Deoxy-D-manno-2-octulosonate -> CMP-3-deoxy-D-manno-octulosonate + Diphosphate  (cytosol)
   Genes: (WCI_RS18775 or WP_000030744.1 or WP_000011611.1 or WCI_RS07975) or (WCI_RS22355 or WCI_RS15890 or WP_000922441.1)
   MetaNetX MNXR69298

5. 3-deoxy-D-manno-octulosonic acid transferase, EC 2.4.99.13
   CMP-3-deoxy-D-manno-octulosonate + KDO-lipid IV(A) <-> CMP + H+ + KDO(2)-lipid IV(A)  (cytosol)
   MetaNetX MNXR3620

6. Endotoxin Synthesis (lauroyl transferase), EC 2.3.1.-
   Dodecanoyl-ACP (n-C12:0ACP) + KDO(2)-lipid IV(A) -> acyl carrier protein + KDO(2)-lipid IV(A) with laurate  (cytosol)
   Genes: WCI_RS11145 or WCI_RS18220 or WCI_RS14010 or WP_001298354.1
   MetaNetX MNXR37169

7. Endotoxin Synthesis (myristoyl transferase), EC 2.3.1.-
   KDO(2)-lipid IV(A) with laurate + Myristoyl-ACP (n-C14:0ACP) -> acyl carrier protein + KDO(2)-lipid (A)  (cytosol)
   Genes: WP_001296141.1
   MetaNetX MNXR26675

8. heptosyltransferase I (LPS core synthesis), EC 2.4.1.-
   ADP-L-glycero-D-manno-heptose + KDO(2)-lipid (A) -> ADP + H+ + heptosyl-kdo2-lipidA  (cytosol)
   Genes: WCI_RS04585
   MetaNetX MNXR2941

9. heptosyltransferase II (LPS core synthesis), EC 2.4.1.-
   ADP-L-glycero-D-manno-heptose + heptosyl-kdo2-lipidA -> ADP + H+ + heptosyl-heptosyl-kdo2-lipidA  (cytosol)
   Genes: WCI_RS04590
   MetaNetX MNXR2942

10. LPS heptose kinase I (LPS core synthesis), EC 2.7.1.166
   ATP + heptosyl-heptosyl-kdo2-lipidA -> ADP + H+ + phospho-heptosyl-heptosyl-kdo2-lipidA  (cytosol)
   Genes: WCI_RS04550
   MetaNetX MNXR69227

11. heptosyltransferase III (LPS core synthesis), EC 2.4.1.-
   ADP-L-glycero-D-manno-heptose + phospho-heptosyl-heptosyl-kdo2-lipidA -> ADP + H+ + heptosyl-phospho-heptosyl-heptosyl-kdo2-lipidA  (cytosol)
   Genes: WCI_RS04540
   MetaNetX MNXR83108

12. LPS heptose kinase II (LPS core synthesis), EC 2.7.1.167
   ATP + heptosyl-phospho-heptosyl-heptosyl-kdo2-lipidA -> ADP + H+ + phospho-heptosyl-phospho-heptosyl-heptosyl-kdo2-lipidA  (cytosol)
   Genes: WCI_RS04565
   MetaNetX MNXR69228

13. 3-deoxy-D-manno-octulosonic acid transferase III (LPS core biosynthesis), EC 2.4.99.12
   CMP-3-deoxy-D-manno-octulosonate + phospho-heptosyl-phospho-heptosyl-heptosyl-kdo2-lipidA -> CMP + H+ + kdo-phospho-heptosyl-phospho-heptosyl-heptosyl-kdo2-lipidA  (cytosol)
   MetaNetX MNXR69478

14. rhamnosyltransferase I (LPS core biosynthesis), EC 2.4.1.-
   dTDP-L-rhamnose + kdo-phospho-heptosyl-phospho-heptosyl-heptosyl-kdo2-lipidA -> dTDP + H+ + inner core oligosaccharide lipid A (E coli)  (cytosol)
   MetaNetX MNXR94267

15. glucosyltransferase I (LPS core synthesis), EC 2.4.1.-
   inner core oligosaccharide lipid A (E coli) + UDPglucose -> glucosyl-inner core oligosaccharide lipid A + H+ + UDP  (cytosol)
   Genes: WCI_RS04545
   MetaNetX MNXR94192

16. galactosyltransferase I (LPS core synthesis), EC 2.4.1.-
   glucosyl-inner core oligosaccharide lipid A + UDPglucose -> galactosyl-glucosyl-inner core oligosaccharide lipid A + H+ + UDP  (cytosol)
   MetaNetX MNXR69104

17. glucosyltransferase II (LPS core synthesis), EC 2.4.1.-
   galactosyl-glucosyl-inner core oligosaccharide lipid A + UDPglucose -> glucosyl-galactosyl-glucosyl-inner core oligosaccharide lipid A + H+ + UDP  (cytosol)
   MetaNetX MNXR69158

18. glucosyltransferase III (LPS core synthesis), EC 2.4.1.-
   glucosyl-galactosyl-glucosyl-inner core oligosaccharide lipid A + UDPglucose -> glucosyl-glucosyl-galactosyl-glucosyl-inner core oligosaccharide lipid A + H+ + UDP  (cytosol)
   Genes: WCI_RS04570
   MetaNetX MNXR69159

19. heptosyltransferase IV (LPS core synthesis), EC 2.4.1.56
   ADP-L-glycero-D-manno-heptose + glucosyl-glucosyl-galactosyl-glucosyl-inner core oligosaccharide lipid A -> ADP + core oligosaccharide lipid A + H+  (cytosol)
   MetaNetX MNXR83109

20. 3-deoxy-D-manno-octulosonic acid transferase, EC 2.4.99.12
   CMP-3-deoxy-D-manno-octulosonate + 2,3,23-Tetrakis(beta-hydroxymyristoyl)-D-glucosaminyl-1,6-beta-D-glucosamine 1,4-bisphosphate -> CMP + H+ + KDO-lipid IV(A)  (cytosol)
   MetaNetX MNXR3619

21. sedoheptulose 7-phosphate isomerase (reversible), EC 5.3.1.-
   Sedoheptulose 7-phosphate <-> D-Glycero-D-manno-heptose 7-phosphate  (cytosol)
   MetaNetX MNXR19002

22. D-glycero-D-manno-heptose 7-phosphate kinase, EC 2.7.1.167, 2.7.7.70
   ATP + D-Glycero-D-manno-heptose 7-phosphate -> ADP + D-Glycero-D-manno-heptose 1,7-bisphosphate + H+  (cytosol)
   MetaNetX MNXR58824

23. D-glycero-D-manno-heptose 1,7-bisphosphate phosphatase, EC 3.1.3.82, 3.1.3.83
   D-Glycero-D-manno-heptose 1,7-bisphosphate + H2O -> D-Glycero-D-manno-heptose 1-phosphate + phosphate  (cytosol)
   Genes: WCI_RS22225 or WP_001298457.1
   MetaNetX MNXR2786

24. D-glycero-D-manno-hepose 1-phosphate adenyltransferase, EC 2.7.1.167, 2.7.7.70
   ATP + D-Glycero-D-manno-heptose 1-phosphate + H+ -> ADP-D-glycero-D-manno-heptose + Diphosphate  (cytosol)
   MetaNetX MNXR74523

25. ADP-D-glycero-D-manno-heptose epimerase, EC 5.1.3.20
   ADP-D-glycero-D-manno-heptose -> ADP-L-glycero-D-manno-heptose  (cytosol)
   Genes: WCI_RS04595 or WP_001298082.1
   MetaNetX MNXR74422

26. dTDP-4-dehydrorhamnose reductase, reversible, EC 1.1.1.133
   dTDP-4-dehydro-6-deoxy-L-mannose(2-) + H+ + NADPH <-> dTDP-L-rhamnose + NADP+  (cytosol)
   MetaNetX MNXR69950

27. UDP-3-O-acetylglucosamine deacetylase, EC 3.5.1.108
   H2O + UDP-3-O-(3-hydroxytetradecanoyl)-N-acetylglucosamine -> Acetate + UDP-3-O-(3-hydroxytetradecanoyl)-D-glucosamine  (cytosol)
   Genes: WCI_RS22755 or WP_000595482.1
   MetaNetX MNXR56025

28. UDP-3-O-(3-hydroxymyristoyl)glucosamine acyltransferase, EC 2.3.1.191
   (R)-3-Hydroxytetradecanoyl-[acyl-carrier protein] + UDP-3-O-(3-hydroxytetradecanoyl)-D-glucosamine -> acyl carrier protein + H+ + UDP-2,3-bis(3-hydroxytetradecanoyl)glucosamine  (cytosol)
   Genes: WCI_RS22335
   MetaNetX MNXR38093

29. Lipid A disaccaride synthase, EC 2.4.1.182
   2,3-Bis(3-hydroxytetradecanoyl)-beta-D-glucosaminyl 1-phosphate + UDP-2,3-bis(3-hydroxytetradecanoyl)glucosamine -> H+ + Lipid A Disaccharide + UDP  (cytosol)
   Genes: WCI_RS22320 or WP_000139678.1
   MetaNetX MNXR55674

30. Tetraacyldisaccharide 4kinase, EC 2.7.1.130
   ATP + Lipid A Disaccharide -> ADP + H+ + 2,3,23-Tetrakis(beta-hydroxymyristoyl)-D-glucosaminyl-1,6-beta-D-glucosamine 1,4-bisphosphate  (cytosol)
   Genes: WP_000570509.1 or WCI_RS18790
   MetaNetX MNXR5010

31. UDP-sugar hydrolase, EC 3.6.1.45
   H2O + UDP-2,3-bis(3-hydroxytetradecanoyl)glucosamine -> 2 H+ + 2,3-Bis(3-hydroxytetradecanoyl)-beta-D-glucosaminyl 1-phosphate + UMP  (cytosol)
   Genes: WCI_RS20455
   MetaNetX MNXR5314

Subsystem: Lipopolysaccharide biosynthesis